One subsystem of new_model_v2 (LewisLabUCSD/celegans_reconciliation), a genome-scale metabolic model of an organism or community that the file does not name: 6 reactions and 2 genes.

reaction | equation | compartment | EC | gene rule | PMID
chitinase | chitodextrin => H2O + chitin | cytosol | 3.2.1.14 | C04F6.3 | -
RXN909_278_c | H2O + chitin => N-Acetyl-D-glucosamine | cytosol | 3.2.1.14 | C04F6.3 | -
chitotriose synthase | H2O + chitodextrin => chitotriose | cytosol | 3.2.1.14 | C04F6.3 | -
chitotriose β-N-acetylglucosaminidase | H2O + chitotriose => N-Acetyl-D-glucosamine + N,N-diacetylchitobiose | cytosol | 3.2.1.52 | T14F9.3 | -
N,N'-diacetylchitobiose                        β-N-acetylglucosaminidase | H2O + N,N-diacetylchitobiose => 2 N-Acetyl-D-glucosamine | cytosol | 3.2.1.52 | T14F9.3 | -
N,N'-diacetylchitobiose synthase | H2O + chitodextrin => N,N-diacetylchitobiose | cytosol | 3.2.1.14 | C04F6.3 | -

Genes: T14F9.3, C04F6.3

Subsystem: chitin degradation